O-glycan degradation in Escherichia coli 2845650
Subsystem of AGORA2 Escherichia coli 2845650, a genome-scale metabolic model of Escherichia coli 2845650, version 2.01. It holds 5 reactions and 2 genes.

1. GD1b synthase
   CMP-N-acetyl-beta-neuraminate(2-) + ganglioside GM1 ⇌ CMP + GD1b + proton  (cytosol)
   Genes: EC2845650_RS03235

2. GD2 synthase
   N-Acetyl-D-galactosaminyl-1,4-beta-N-acetylneuraminyl-2,3-alpha-D- galactosyl-1,4-beta-D-glucosylceramide + CMP-N-acetyl-beta-neuraminate(2-) ⇌ CMP + GD2 + proton  (cytosol)
   Genes: EC2845650_RS03235

3. GQ1 synthase
   CMP-N-acetyl-beta-neuraminate(2-) + GT1a ⇌ CMP + GQ1 + proton  (cytosol)
   Genes: EC2845650_RS03235

4. GT1b synthase
   CMP-N-acetyl-beta-neuraminate(2-) + N-acetylneuraminosyl-D-galactosyl-N-acetyl-D-galactosaminyl-(N-acetylneuraminosyl)-D-galactosyl-D-glucosylceramide dianion ⇌ CMP + GT1b + proton  (cytosol)
   Genes: EC2845650_RS03235

5. Sialidase, Cytosol (Neu2)
   GT1b + Water → N-acetylneuraminate + GD1b  (cytosol)
   Genes: WP_001718531.1